One subsystem of 176279.9 (emmamglass/PATHGENN), a genome-scale metabolic model of Staphylococcus epidermidis RP62A: 34 reactions and 42 genes.
The model file names no subsystems; reactions are grouped by the subsystem or pathway that their identifiers have in BiGG, VMH, KEGG or MetaCyc, so a group may be only a fragment of its pathway.
The model names genes by KEGG entries, such as vei:Veis_0353. These are probably homologs, not this organism's own genes.

1. 4-Guanidinobutanamide amidohydrolase, EC 3.5.1.4
   4-Guanidinobutanamide + H2O -> 4-Guanidinobutanoate + NH3  (cytosol)
   Genes: vei:Veis_0353 or lagg:B0E33_10030

2. Atp:L-Arginine Nomega-Phosphotransferase, EC 2.7.3.3
   L-Arginine + ATP <-> Phosphoarginine + ADP + H+  (cytosol)
   Genes: alp:LPB137_00180

3. L-erythro-4-Hydroxyglutamate:2-oxoglutarate aminotransferase, EC 2.6.1.1, 2.6.1.23
   (2S,4R)-2-amino-4-hydroxypentanedioate + 2-Oxoglutarate <-> (2R)-2-hydroxy-4-oxopentanedioate + L-Glutamate  (cytosol)
   Genes: got:AXE85_04365

4. 2-N-acetyl-L-ornithine:2-oxoglutarate 5-aminotransferase, EC 2.6.1.11
   N-Acetylornithine + 2-Oxoglutarate <-> L-Glutamate + 2-Acetamido-5-oxopentanoate  (cytosol)
   Genes: ser:SERP1089

5. 2-N-acetyl-L-ornithine:L-glutamate N-acetyltransferase, EC 2.3.1.35
   L-Glutamate + N-Acetylornithine <-> Ornithine + N-Acetyl-L-glutamate  (cytosol)
   Genes: ser:SERP1091

6. Carbamoyl-phosphate:L-ornithine carbamoyltransferase, EC 2.1.3.3
   Ornithine + Carbamoylphosphate -> Phosphate + H+ + Citrulline  (cytosol)
   Genes: ser:SERP2351 or ser:SERP2249

7. N-acetyl-L-citrulline amidohydrolase, EC 3.5.1.16
   N-Acetyl-L-citrulline + H2O <-> Acetate + Citrulline  (cytosol)
   Genes: ntr:B0W44_16665

8. 2-N-acetyl-L-ornithine amidohydrolase, EC 3.5.1.14, 3.5.1.16
   H2O + N-Acetylornithine <-> Acetate + Ornithine  (cytosol)
   Genes: ntr:B0W44_16665

9. L-Ornithine Ammonia-Lyase (Cyclizing; L-Proline-Forming), EC 4.3.1.12
   Ornithine -> L-Proline + NH3  (cytosol)
   Genes: ser:SERP0192 or car:cauri_1343

10. 1-pyrroline-5-carboxylate reductase, EC 1.5.1.2
   L-Proline + NADP <-> 1-Pyrroline-5-carboxylate + NADPH + 2 H+  (cytosol)
   Genes: ser:SERP1065 or fpla:A4U99_07255

11. 1-pyrroline-5-carboxylate reductase, EC 1.5.1.2
   NAD + L-Proline <-> NADH + 2 H+ + 1-Pyrroline-5-carboxylate  (cytosol)
   Genes: ser:SERP1065 or fpla:A4U99_07255

12. Proline Racemase, EC 5.1.1.4
   L-Proline -> D-Proline  (cytosol)
   Genes: hdi:HDIA_0807

13. L-Ornithine:2-oxo-acid aminotransferase, EC 2.6.1.13
   2-Oxoglutarate + Ornithine <-> L-Glutamate + L-Glutamate5-semialdehyde  (cytosol)
   Genes: ser:SERP0545

14. Amino-Acid N-Acetyltransferase, EC 2.3.1.1
   Acetyl-CoA + L-Glutamate -> CoA + H+ + N-Acetyl-L-glutamate  (cytosol)
   Genes: ser:SERP1091 or ade:Adeh_1022 or acp:A2cp1_1084

15. ACETYLGLUTKIN-RXN, EC 2.7.2.8
   N-Acetyl-L-glutamate + ATP <-> ADP + n-acetylglutamyl-phosphate  (cytosol)
   Genes: ser:SERP1090

16. N-Acetyl-G-Glutamyl-Phosphate Reductase, Irreversible, Mitochondrial, EC 1.2.1.38
   n-acetylglutamyl-phosphate + NADPH + H+ <-> 2-Acetamido-5-oxopentanoate + NADP + Phosphate  (cytosol)
   Genes: ser:SERP1092

17. L-Glutamate 5-semialdehyde:NAD+ oxidoreductase, EC 1.2.1.88, 1.5.1.12
   L-Glutamate5-semialdehyde + H2O + NAD <-> NADH + L-Glutamate + 2 H+  (cytosol)
   Genes: ser:SERP2128 or let:O77CONTIG1_03057

18. N-(omega)-Hydroxyarginine,NADPH:oxygen oxidoreductase(nitric-oxide-forming), EC 1.14.13.165, 1.14.13.39
   2 N-(omega)-Hydroxyarginine + NADPH + 2 O2 <-> 2 H2O + NADP + H+ + 2 Citrulline + 2 NO  (cytosol)
   Genes: toq:HCG51_05865

19. Acetyl-Coa:Putrescine N-Acetyltransferase, EC 2.3.1.57
   Putrescine + Acetyl-CoA -> N-Acetylputrescine + CoA + H+  (cytosol)
   Genes: eth:CK496_02725 or psn:Pedsa_0823 or bcer:BCK_09865 or ser:SERP2470 or wko:WKK_01060 or sepp:SEB_02298

20. Creatinine iminohydrolase, EC 3.5.4.1, 3.5.4.21
   Creatinine + H2O + H+ <-> N-Methylhydantoin + NH3  (cytosol)
   Genes: sfa:Sfla_2548

21. HPROa, EC 1.5.1.2
   trans-4-Hydroxy-L-proline + NAD <-> 3-Hydroxy-L-1-pyrroline-5-carboxylate + NADH + 2 H+  (cytosol)
   Genes: ser:SERP1065 or fpla:A4U99_07255

22. L-hydroxyproline dehydrogenase (NADP), EC 1.5.1.2
   NADP + trans-4-Hydroxy-L-proline <-> NADPH + 2 H+ + 3-Hydroxy-L-1-pyrroline-5-carboxylate  (cytosol)
   Genes: ser:SERP1065 or fpla:A4U99_07255

23. N4-Acetylaminobutanal:NAD+ oxidoreductase, EC 1.2.1.3
   N4-Acetylaminobutanal + H2O + NAD <-> 4-Acetamidobutanoate + NADH + 2 H+  (cytosol)
   Genes: ser:SERP2084 or ser:SERP1456 or ser:SERP1729 or sld:T261_0279

24. 4-Aminobutyraldehyde:NAD+ oxidoreductase, EC 1.2.1.3
   4-Aminobutanal + H2O + NADP <-> GABA + NADPH + 2 H+  (cytosol)
   Genes: ser:SERP2084 or ser:SERP1456 or ser:SERP1729 or sld:T261_0279

25. 1-pyrroline dehydrogenase, EC 1.2.1.-, 1.2.1.19, 1.2.1.3
   H2O + NAD + 4-Aminobutanal <-> NADH + 2 H+ + GABA  (cytosol)
   Genes: ser:SERP2084 or ser:SERP1456 or ser:SERP1729 or sld:T261_0279

26. Urea-1-carboxylate amidohydrolase, EC 3.5.1.54
   Allophanate + H2O + 3 H+ -> 2 CO2 + 2 NH3  (cytosol)
   Genes: rru:Rru_A1505 or acb:A1S_1269 or ndp:E2C04_14660 or rsp:RSP_3449

27. Creatinine amidohydrolase, EC 3.5.2.10
   Creatinine + H2O <-> Creatine  (cytosol)
   Genes: crs:FQB35_12790

28. L-Arginine,NADPH:oxygen oxidoreductase (nitric-oxide-forming), EC 1.14.13.39
   3 NADPH + 4 O2 + 2 L-Arginine + H+ -> 2 NO + 4 H2O + 3 NADP + 2 Citrulline  (cytosol)
   Genes: toq:HCG51_05865

29. L-Arginine,Nadph:Oxygen Oxidoreductase (N-(Omega)-Hydroxyarginine-Forming), EC 1.14.13.39
   NADPH + O2 + L-Arginine + H+ -> H2O + NADP + N-(omega)-Hydroxyarginine  (cytosol)
   Genes: toq:HCG51_05865

30. ARGDC, EC 4.1.1.19
   L-Arginine + H+ <-> Agmatine + CO2  (cytosol)
   Genes: spor:SporoP33_09465

31. ARGININE-DEIMINASE-RXN, EC 3.5.3.6
   H2O + L-Arginine -> NH3 + Citrulline  (cytosol)
   Genes: ser:SERP2250

32. D-Aspartate:2-oxoglutarate aminotransferase, EC 2.6.1.21
   D-Aspartate + 4-Hydroxy-2-oxoglutarate <-> Oxaloacetate + 4-Hydroxy-L-glutamate  (cytosol)
   Genes: ser:SERP1309

33. L-erythro-4-Hydroxyglutamate:NAD+ oxidoreductase, EC 1.5.1.12, 1.5.99.8
   4-Hydroxy-L-glutamate + NADH + 2 H+ <-> L-4-Hydroxyglutamatesemialdehyde + H2O + NAD  (cytosol)
   Genes: ser:SERP2128 or let:O77CONTIG1_03057

34. rxn05124, EC 1.4.3.-, 1.4.3.M3
   gamma-L-Glutamylputrescine + H2O + O2 -> gamma-glutamyl-gamma-butyraldehyde + NH3 + H2O2  (cytosol)
   Genes: bac:BamMC406_5161

Subsystem: Arginine and proline metabolism